247156.8 (emmamglass/ProbioticsAndWomensHealth): Cyanoamino acid metabolism
Organism: Nocardia farcinica IFM 10152
5 reactions and 9 genes.
The model file names no subsystems; reactions are grouped by the subsystem or pathway that their identifiers have in BiGG, VMH, KEGG or MetaCyc, so a group may be only a fragment of its pathway.
The model names genes by KEGG entries, such as noa:BKM31_32915. These are probably homologs, not this organism's own genes.

1. (R)-Prunasin beta-D-glucohydrolase, EC 3.2.1.118
   H2O + (R)-Prunasin ⇌ Mandelonitrile + ALPHA-D-GLUCOSE  (cytosol)
   Genes: noa:BKM31_32915 or mfol:DXT68_14260 or nfa:NFA_29580 or lxy:O159_27230 or nfa:NFA_26190 or nfa:NFA_34000

2. amygdalin beta-glucosidase, EC 3.2.1.117
   (R)-Prunasin + ALPHA-D-GLUCOSE ⇌ (R)-Amygdalin + H2O  (cytosol)
   Genes: noa:BKM31_32915 or mfol:DXT68_14260 or nfa:NFA_29580 or lxy:O159_27230 or nfa:NFA_26190 or nfa:NFA_34000

3. alpha-Aminopropiononitrile aminohydrolase, EC 3.5.5.1
   alpha-Aminopropiononitrile + 2 H2O + H+ ⇌ NH3 + D-Alanine  (cytosol)
   Genes: nfa:NFA_32690

4. gamma-Amino-gamma-cyanobutanoate aminohydrolase, EC 3.5.5.1
   4-Amino-4-cyanobutanoic acid + 2 H2O ⇌ NH3 + D-Glutamate  (cytosol)
   Genes: nfa:NFA_32690

5. (5-Glutamyl)-peptide:amino-acid 5-glutamyltransferase, EC 2.3.2.2
   L-3-Cyanoalanine + L-Glutamate ⇌ gamma-Glutamyl-beta-cyanoalanine + H2O  (cytosol)
   Genes: nfa:NFA_35970 or amd:AMED_0106

Genes: noa:BKM31_32915, mfol:DXT68_14260, nfa:NFA_29580, lxy:O159_27230, nfa:NFA_26190, nfa:NFA_34000, nfa:NFA_32690, nfa:NFA_35970, amd:AMED_0106